long-chain fatty acid activation in an organism or community that the file does not name
Subsystem of Leptolyngbya_sp.O-77 (paromita98/RECONSTRUCTION-OF-GENOME-SCALE-METABOLIC-MODEL), a genome-scale metabolic model of an organism or community that the file does not name. It holds 33 reactions and 1 gene.

1. Butanoate:CoA ligase (AMP-forming) (rxn00873_c0), EC 6.2.1.2, 6.2.1.3
   ATP + CoA + Butyrate -> PPi + H+ + AMP + Butyryl-CoA  (cytosol)
   Genes: NZ_AP017367_1_2399742_2401505

2. Palmitate:CoA ligase (AMP-forming) (rxn00947_c0), EC 6.2.1.2, 6.2.1.3
   ATP + CoA + Palmitate -> PPi + H+ + AMP + Palmitoyl-CoA  (cytosol)
   Genes: NZ_AP017367_1_2399742_2401505

3. FACOAL140(ISO) (rxn05247_c0), EC 6.2.1.2, 6.2.1.3
   ATP + CoA + fa1 -> PPi + AMP + fa1coa  (cytosol)
   Genes: NZ_AP017367_1_2399742_2401505

4. FACOAL150(anteiso) (rxn05248_c0), EC 6.2.1.2, 6.2.1.3
   ATP + CoA + fa4 -> PPi + AMP + fa4coa  (cytosol)
   Genes: NZ_AP017367_1_2399742_2401505

5. FACOAL150(ISO) (rxn05249_c0), EC 6.2.1.2, 6.2.1.3
   ATP + CoA + fa3 -> PPi + AMP + fa3coa  (cytosol)
   Genes: NZ_AP017367_1_2399742_2401505

6. FACOAL160(ISO) (rxn05250_c0), EC 6.2.1.2, 6.2.1.3
   ATP + CoA + fa6 -> PPi + AMP + fa6coa  (cytosol)
   Genes: NZ_AP017367_1_2399742_2401505

7. FACOAL170(anteiso) (rxn05251_c0), EC 6.2.1.2, 6.2.1.3
   ATP + CoA + fa12 -> PPi + AMP + fa12coa  (cytosol)
   Genes: NZ_AP017367_1_2399742_2401505

8. FACOAL170(ISO) (rxn05252_c0), EC 6.2.1.2, 6.2.1.3
   ATP + CoA + fa11 -> PPi + AMP + fa11coa  (cytosol)
   Genes: NZ_AP017367_1_2399742_2401505

9. acyl-coenzyme A ligase (rxn05736_c0), EC 6.2.1.2, 6.2.1.3
   ATP + CoA + Myristic acid -> PPi + H+ + AMP + Myristoyl-CoA  (cytosol)
   Genes: NZ_AP017367_1_2399742_2401505

10. fatty-acid-CoA ligase (decanoate transport via vectoral Co-A coupling) (rxn08448_c0), EC 6.2.1.2, 6.2.1.3
   ATP [cytosol] + CoA [cytosol] + H+ [extracellular space] + Decanoate [extracellular space] -> PPi [cytosol] + 2 H+ [cytosol] + AMP [cytosol] + Decanoyl-CoA [cytosol]
   Genes: NZ_AP017367_1_2399742_2401505

11. fatty-acid-CoA ligase (dodecanoate transport via vectoral Co-A coupling) (rxn08449_c0), EC 6.2.1.2, 6.2.1.3
   ATP [cytosol] + CoA [cytosol] + H+ [extracellular space] + ddca [extracellular space] -> PPi [cytosol] + 2 H+ [cytosol] + AMP [cytosol] + Lauroyl-CoA [cytosol]
   Genes: NZ_AP017367_1_2399742_2401505

12. fatty-acid-CoA ligase (tetradecanoate transport via vectoral Co-A coupling) (rxn08450_c0), EC 6.2.1.2, 6.2.1.3
   ATP [cytosol] + CoA [cytosol] + H+ [extracellular space] + Myristic acid [extracellular space] -> PPi [cytosol] + 2 H+ [cytosol] + AMP [cytosol] + Myristoyl-CoA [cytosol]
   Genes: NZ_AP017367_1_2399742_2401505

13. fatty-acid-CoA ligase (tetradecenoate transport via vectoral Co-A coupling) (rxn08451_c0), EC 6.2.1.2, 6.2.1.3
   ATP [cytosol] + CoA [cytosol] + H+ [extracellular space] + tetradecenoate [extracellular space] -> PPi [cytosol] + H+ [cytosol] + AMP [cytosol] + Tetradecenoyl-CoA [cytosol]
   Genes: NZ_AP017367_1_2399742_2401505

14. fatty-acid-CoA ligase (hexadecanoate transport via vectoral Co-A coupling) (rxn08452_c0), EC 6.2.1.2, 6.2.1.3
   ATP [cytosol] + CoA [cytosol] + H+ [extracellular space] + Palmitate [extracellular space] -> PPi [cytosol] + 2 H+ [cytosol] + AMP [cytosol] + Palmitoyl-CoA [cytosol]
   Genes: NZ_AP017367_1_2399742_2401505

15. fatty-acid-CoA ligase (hexadecenoate transport via vectoral Co-A coupling) (rxn08453_c0), EC 6.2.1.2, 6.2.1.3
   ATP [cytosol] + CoA [cytosol] + H+ [extracellular space] + hexadecenoate [extracellular space] -> PPi [cytosol] + H+ [cytosol] + AMP [cytosol] + Hexadecenoyl-CoA [cytosol]
   Genes: NZ_AP017367_1_2399742_2401505

16. fatty-acid-CoA ligase (octadecanoate transport via vectoral Co-A coupling) (rxn08454_c0), EC 6.2.1.2, 6.2.1.3
   ATP [cytosol] + CoA [cytosol] + H+ [extracellular space] + ocdca [extracellular space] -> PPi [cytosol] + 2 H+ [cytosol] + AMP [cytosol] + strcoa [cytosol]
   Genes: NZ_AP017367_1_2399742_2401505

17. fatty-acid-CoA ligase (octadecenoate transport via vectoral Co-A coupling) (rxn08455_c0), EC 6.2.1.2, 6.2.1.3
   ATP [cytosol] + CoA [cytosol] + H+ [extracellular space] + octadecenoate [extracellular space] -> PPi [cytosol] + H+ [cytosol] + AMP [cytosol] + Octadecenoyl-CoA [cytosol]
   Genes: NZ_AP017367_1_2399742_2401505

18. fatty-acid-CoA ligase (hexanoate transport via vectoral Co-A coupling) (rxn08456_c0), EC 6.2.1.2, 6.2.1.3
   ATP [cytosol] + CoA [cytosol] + H+ [extracellular space] + Hexanoate [extracellular space] -> PPi [cytosol] + 2 H+ [cytosol] + AMP [cytosol] + Hexanoyl-CoA [cytosol]
   Genes: NZ_AP017367_1_2399742_2401505

19. fatty-acid-CoA ligase (octanoate transport via vectoral Co-A coupling) (rxn08457_c0), EC 6.2.1.2, 6.2.1.3
   ATP [cytosol] + CoA [cytosol] + H+ [extracellular space] + octanoate [extracellular space] -> PPi [cytosol] + 2 H+ [cytosol] + AMP [cytosol] + Octanoyl-CoA [cytosol]
   Genes: NZ_AP017367_1_2399742_2401505

20. octanoyl-CoA ligase (rxn09444_c0), EC 6.2.1.2, 6.2.1.3
   ATP + CoA + octanoate -> PPi + H+ + AMP + Octanoyl-CoA  (cytosol)
   Genes: NZ_AP017367_1_2399742_2401505

21. fatty-acid--CoA ligase (octadecynoate) (rxn09447_c0), EC 6.2.1.2, 6.2.1.3
   ATP + CoA + octadecynoate -> PPi + AMP + Octadecynoyl-CoA  (cytosol)
   Genes: NZ_AP017367_1_2399742_2401505

22. acyl-coenzyme A ligase (rxn09449_c0), EC 6.2.1.2, 6.2.1.3
   ATP + CoA + ocdca -> PPi + H+ + AMP + strcoa  (cytosol)
   Genes: NZ_AP017367_1_2399742_2401505

23. acyl-coenzyme A ligase (rxn09452_c0), EC 6.2.1.2, 6.2.1.3
   ATP + CoA + ddca -> PPi + H+ + AMP + Lauroyl-CoA  (cytosol)
   Genes: NZ_AP017367_1_2399742_2401505

24. fatty-acid--CoA ligase (decanoate), peroxisomal (rxn09453_c0), EC 6.2.1.2, 6.2.1.3
   ATP + CoA + Decanoate -> PPi + H+ + AMP + Decanoyl-CoA  (cytosol)
   Genes: NZ_AP017367_1_2399742_2401505

25. fatty-acid--CoA ligase (Iso-C16:1) (rxn10019_c0), EC 6.2.1.2, 6.2.1.3
   ATP + CoA + Fatty acid (Iso-C16:1) <-> PPi + H+ + AMP + Iso-C16:1 CoA  (cytosol)
   Genes: NZ_AP017367_1_2399742_2401505

26. fatty-acid--CoA ligase (anteiso-C17:1) (rxn10020_c0), EC 6.2.1.2, 6.2.1.3
   ATP + CoA + Fatty acid (Anteiso-C17:1) <-> PPi + H+ + AMP + Anteiso-C17:1 CoA  (cytosol)
   Genes: NZ_AP017367_1_2399742_2401505

27. fatty-acid--CoA ligase (Iso-C17:1) (rxn10021_c0), EC 6.2.1.2, 6.2.1.3
   ATP + CoA + Fatty acid (Iso-C17:1) <-> PPi + H+ + AMP + Iso-C17:1 CoA  (cytosol)
   Genes: NZ_AP017367_1_2399742_2401505

28. fatty-acid--CoA ligase (Iso-C14:0) (rxn10404_c0), EC 6.2.1.2, 6.2.1.3
   ATP + CoA + fa1 -> PPi + AMP + Iso-C14:0 CoA  (cytosol)
   Genes: NZ_AP017367_1_2399742_2401505

29. fatty-acid--CoA ligase (anteiso-C15:0) (rxn10405_c0), EC 6.2.1.2, 6.2.1.3
   ATP + CoA + fa4 -> PPi + AMP + Anteiso-C15:0 CoA  (cytosol)
   Genes: NZ_AP017367_1_2399742_2401505

30. fatty-acid--CoA ligase (Iso-C15:0) (rxn10406_c0), EC 6.2.1.2, 6.2.1.3
   ATP + CoA + fa3 -> PPi + AMP + Iso-C15:0 CoA  (cytosol)
   Genes: NZ_AP017367_1_2399742_2401505

31. fatty-acid--CoA ligase (Iso-C16:0) (rxn10407_c0), EC 6.2.1.2, 6.2.1.3
   ATP + CoA + fa6 -> PPi + AMP + Iso-C16:0 CoA  (cytosol)
   Genes: NZ_AP017367_1_2399742_2401505

32. fatty-acid--CoA ligase (Iso-C17:0) (rxn10409_c0), EC 6.2.1.2, 6.2.1.3
   ATP + CoA + fa11 -> PPi + AMP + Iso-C17:0 CoA  (cytosol)
   Genes: NZ_AP017367_1_2399742_2401505

33. acyl coa transferase (c18:1(c9)) (rxn12282_c0), EC 6.2.1.2, 6.2.1.3
   ATP + CoA + Oleate -> PPi + H+ + AMP + cis-octadec-9-enoyl-coa  (cytosol)
   Genes: NZ_AP017367_1_2399742_2401505